Metabolic pathways - Schistosoma haematobium (urinary blood fluke) (part 4 of 4)
KEGG pathway shx01100
Organism: Schistosoma haematobium (urinary blood fluke) (Eukaryotes > Animals > other Protostomes > Flatworms)
The steps and any description are KEGG's general ones. This genome's genes are matched to them by orthology.

[Further reactions]
  4-Aminobutyraldehyde <=> 4-Aminobutanoate. 4-Aminobutyraldehyde + NADP+ + H2O <=> 4-Aminobutanoate + NADPH + H+ (R01986, EC 1.2.1.3). Catalysed by aldehyde dehydrogenase (NAD+): ALDH1B1; aldehyde dehydrogenase family 9 member A1: ALDH9A1_3.
  4-Aminobutyraldehyde <=> 4-Aminobutanoate. 4-Aminobutyraldehyde + NAD+ + H2O <=> 4-Aminobutanoate + NADH + H+ (R02549, EC 1.2.1.3). Catalysed by aldehyde dehydrogenase (NAD+): ALDH1B1; aldehyde dehydrogenase family 9 member A1: ALDH9A1_3.
  5-Hydroxy-N-formylkynurenine <=> 5-Hydroxykynurenine. 5-Hydroxy-N-formylkynurenine + H2O <=> 5-Hydroxykynurenine + Formate (R04911, EC 3.5.1.9). Catalysed by arylformamidase: ZDHHC2_1.
  3,4-Dihydroxymandelaldehyde <=> 3,4-Dihydroxyphenylethyleneglycol. 3,4-Dihydroxyphenylethyleneglycol + NAD+ <=> 3,4-Dihydroxymandelaldehyde + NADH + H+ (R04880, EC 1.1.1.1). Catalysed by S-(hydroxymethyl)glutathione dehydrogenase / alcohol dehydrogenase: ADH5_1.
  L-Glutamate 5-semialdehyde <=> L-Glutamate. L-Glutamate 5-semialdehyde + NAD+ + H2O <=> L-Glutamate + NADH + H+ (R00245, EC 1.2.1.88). Catalysed by 1-pyrroline-5-carboxylate dehydrogenase: ALDH4A1_1.
  3'-Phosphoadenylyl sulfate <=> Adenylyl sulfate. 3'-Phosphoadenylyl sulfate + H2O <=> Adenylyl sulfate + Orthophosphate (R00508, EC 3.1.3.7). Catalysed by 3'(2'), 5'-bisphosphate nucleotidase: BPNT1_1 (MS3_00001657).
  D-Galactose <=> Galactitol. D-Galactose + NADH + H+ <=> Galactitol + NAD+ (R01093, EC 1.1.1.21). Catalysed by aldehyde reductase: AKR1A1.
  D-Galactose <=> Galactitol. D-Galactose + NADPH + H+ <=> Galactitol + NADP+ (R01095, EC 1.1.1.21). Catalysed by aldehyde reductase: AKR1A1.
  Lactose <=> alpha-D-Glucose + D-Galactose. Lactose + H2O <=> alpha-D-Glucose + D-Galactose (R01678, EC 3.2.1.23). Catalysed by beta-galactosidase: GLB1L_1.
  1-Alkyl-2-acylglycerol <=> 1-Alkyl-2-acylglycerophosphoethanolamine. CDP-ethanolamine + 1-Alkyl-2-acylglycerol <=> CMP + 1-Alkyl-2-acylglycerophosphoethanolamine (R06364, EC 2.7.8.1). Catalysed by ethanolaminephosphotransferase: MS3_00004008.
  sn-Glycerol 3-phosphate <=> Glycerone phosphate. sn-Glycerol 3-phosphate + NAD+ <=> Glycerone phosphate + NADH + H+ (R00842, EC 1.1.1.8). Catalysed by glycerol-3-phosphate dehydrogenase (NAD+): GPD1L_6 (MS3_00004272), GPD1L_10 (MS3_00010302).
  sn-Glycerol 3-phosphate <=> Glycerol. ATP + Glycerol <=> ADP + sn-Glycerol 3-phosphate (R00847, EC 2.7.1.30). Catalysed by glycerol kinase: MS3_00008647.
  sn-Glycerol 3-phosphate <=> Glycerone phosphate. sn-Glycerol 3-phosphate + FAD <=> Glycerone phosphate + FADH2 (R00848, EC 1.1.5.3). Catalysed by glycerol-3-phosphate dehydrogenase: GPD2_1 (MS3_00002195).
  2-Acetyl-1-alkyl-sn-glycero-3-phosphocholine <=> 1-Organyl-2-lyso-sn-glycero-3-phosphocholine. 2-Acetyl-1-alkyl-sn-glycero-3-phosphocholine + H2O <=> 1-Organyl-2-lyso-sn-glycero-3-phosphocholine + Acetate (R04452, EC 3.1.1.47). Catalysed by platelet-activating factor acetylhydrolase IB subunit alpha: GOLGA7_1 (MS3_00005213).
  1,2-Diacyl-sn-glycerol <=> Phosphatidate. ATP + 1,2-Diacyl-sn-glycerol <=> ADP + Phosphatidate (R02240, EC 2.7.1.107). Catalysed by diacylglycerol kinase (ATP): MS3_00001785, MS3_00002455.
  N-Acetyl-D-glucosamine 6-phosphate <=> D-Glucosamine 6-phosphate. N-Acetyl-D-glucosamine 6-phosphate + H2O <=> D-Glucosamine 6-phosphate + Acetate (R02059, EC 3.5.1.25). Catalysed by N-acetylglucosamine-6-phosphate deacetylase: AMDHD2_1 (MS3_00001383).
  Globotriaosylceramide <=> Globoside. H2O + Globoside <=> N-Acetyl-D-galactosamine + Globotriaosylceramide (R05963, EC 3.2.1.52). Catalysed by hexosaminidase: MS3_00002986, MS3_00010864.
  GM2 <=> GM1. GM1 + H2O <=> GM2 + D-Galactose (R06010, EC 3.2.1.23). Catalysed by beta-galactosidase: GLB1L_1.
  GM3 <=> GM2. GM2 + H2O <=> GM3 + N-Acetyl-D-galactosamine (R06004, EC 3.2.1.52). Catalysed by hexosaminidase: MS3_00002986, MS3_00010864.
  Phosphatidylethanolamine <=> Phosphatidate. Phosphatidylethanolamine + H2O <=> Ethanolamine + Phosphatidate (R02051, EC 3.1.4.4). Catalysed by phospholipase D1/2: PLD2_1; phospholipase D3/4: PLD3.
  D-Glucose 6-phosphate <=> D-Glucose. ATP + D-Glucose <=> ADP + D-Glucose 6-phosphate (R00299, EC 2.7.1.1). Catalysed by hexokinase: MS3_00007643.
  D-Glucose 6-phosphate <=> D-Glucose. D-Glucose 6-phosphate + H2O <=> D-Glucose + Orthophosphate (R00303, EC 3.1.3.9). Catalysed by glucose-6-phosphatase: G6PC3.
  D-Glucose 6-phosphate <=> D-Fructose 6-phosphate (R00771, EC 5.3.1.9). Catalysed by glucose-6-phosphate isomerase: MS3_00010312.
  Lactosylceramide <=> Glucosylceramide. Lactosylceramide + H2O <=> Glucosylceramide + D-Galactose (R03355, EC 3.2.1.23). Catalysed by beta-galactosidase: GLB1L_1.
  Lactosylceramide sulfate <=> Gangliotriaosylceramide-II3 sulfate. Gangliotriaosylceramide-II3 sulfate + H2O <=> Lactosylceramide sulfate + N-Acetyl-D-galactosamine (R12963, EC 3.2.1.52). Catalysed by hexosaminidase: MS3_00002986, MS3_00010864.
  Cys-Gly <=> Glycine + L-Cysteine. Cys-Gly + H2O <=> L-Cysteine + Glycine (R00899, EC 3.4.11.1). Catalysed by leucyl aminopeptidase: LAP-2 (MS3_00005681), NPEPL1_1 (MS3_00005804).
  (5-L-Glutamyl)-L-amino acid <=> 5-Oxoproline. (5-L-Glutamyl)-L-amino acid <=> 5-Oxoproline + L-Amino acid (R03749, EC 4.3.2.9). Catalysed by gamma-glutamylcyclotransferase: MS3_00010282.
  Glutathione <=> R-S-Glutathione. RX + Glutathione <=> Halide + R-S-Glutathione (R03522, EC 2.5.1.18). Catalysed by glutathione S-transferase: MGST1 (MS3_00003987), GSTM4_1 (MS3_00008975), MGST3_1 (MS3_00010893); prostaglandin-H2 D-isomerase / glutathione transferase: MS3_00004396.
  R-S-Cysteinylglycine <=> S-Substituted L-cysteine. R-S-Cysteinylglycine + H2O <=> S-Substituted L-cysteine + Glycine (R04951, EC 3.4.11.1). Catalysed by leucyl aminopeptidase: LAP-2, NPEPL1_1.
  Dolichyl diphosphate <=> Dolichyl phosphate. Dolichyl diphosphate + H2O <=> Dolichyl phosphate + Orthophosphate (R01004, EC 3.6.1.43). Catalysed by dolichyldiphosphatase: DOLPP1_1 (MS3_00001925).
  ITP <=> IDP. ITP + H2O <=> IDP + Orthophosphate (R00719, EC 3.6.1.5). Catalysed by apyrase: ENTPD3_1.
  IDP <=> IMP. IDP + H2O <=> IMP + Orthophosphate (R00961, EC 3.6.1.5). Catalysed by apyrase: ENTPD3_1.
  ITP <=> IMP. ITP + H2O <=> IMP + Diphosphate (R00720, EC 3.6.1.66). Catalysed by XTP/dITP diphosphohydrolase: HAM1.
  ITP <=> IDP. ATP + IDP <=> ADP + ITP (R00722, EC 2.7.4.6). Catalysed by nucleoside-diphosphate kinase: NME7_1, NME2, NME1, NME6.
  Ethanol <=> Acetaldehyde. Ethanol + NAD+ <=> Acetaldehyde + NADH + H+ (R00754, EC 1.1.1.1). Catalysed by S-(hydroxymethyl)glutathione dehydrogenase / alcohol dehydrogenase: ADH5_1.
  Dolichyl phosphate D-mannose <=> GDP-mannose + Dolichyl phosphate. GDP-mannose + Dolichyl phosphate <=> GDP + Dolichyl phosphate D-mannose (R01009, EC 2.4.1.83). Catalysed by dolichol-phosphate mannosyltransferase: DPM1 (MS3_00007663).
  D-Ribose <=> D-Ribose 5-phosphate. ATP + D-Ribose <=> ADP + D-Ribose 5-phosphate (R01051, EC 2.7.1.15). Catalysed by ribokinase: MS3_00006814.
  ADP-ribose <=> D-Ribose 5-phosphate. ADP-ribose + H2O <=> AMP + D-Ribose 5-phosphate (R01054, EC 3.6.1.13). Catalysed by ADP-ribose diphosphatase: NUDT9_1 (MS3_00004755).
  2-Oxosuccinamate <=> Oxaloacetate. 2-Oxosuccinamate + H2O <=> Oxaloacetate + Ammonia (R00348, EC 3.5.1.3). Catalysed by omega-amidase: NIT2_1.
  Acyl-[acyl-carrier protein] <=> trans-2,3-Dehydroacyl-[acyl-carrier protein]. Acyl-[acyl-carrier protein] + NADP+ <=> trans-2,3-Dehydroacyl-[acyl-carrier protein] + NADPH + H+ (R01404, EC 1.3.1.-). Catalysed by mitochondrial enoyl-[acyl-carrier protein] reductase / trans-2-enoyl-CoA reductase: MS3_00005326.
  D-Xylose <=> Xylitol. Xylitol + NADP+ <=> D-Xylose + NADPH + H+ (R01431, EC 1.1.1.21). Catalysed by aldehyde reductase: AKR1A1.
  Deoxycytidine <=> dCMP. dCMP + H2O <=> Deoxycytidine + Orthophosphate (R01664, EC 3.1.3.5). Catalysed by 5'-nucleotidase: NT5C2.
  Pyridoxal <=> Pyridoxamine. Pyridoxamine + H2O + Oxygen <=> Pyridoxal + Ammonia + Hydrogen peroxide (R01710, EC 1.4.3.5). Catalysed by pyridoxamine 5'-phosphate oxidase: MS3_00002267.
  Pyridoxal <=> Pyridoxine. Pyridoxine + Oxygen <=> Pyridoxal + Hydrogen peroxide (R01711, EC 1.4.3.5). Catalysed by pyridoxamine 5'-phosphate oxidase: MS3_00002267.
  (R)-S-Lactoylglutathione <=> (R)-Lactate. (R)-S-Lactoylglutathione + H2O <=> Glutathione + (R)-Lactate (R01736, EC 3.1.2.6). Catalysed by hydroxyacylglutathione hydrolase: MS3_00003226.
  D-Sorbitol <=> alpha-D-Glucose. D-Sorbitol + NADP+ <=> alpha-D-Glucose + NADPH + H+ (R01787, EC 1.1.1.21). Catalysed by aldehyde reductase: AKR1A1.
  D-Glucosamine <=> D-Glucosamine 6-phosphate. ATP + D-Glucosamine <=> ADP + D-Glucosamine 6-phosphate (R01961, EC 2.7.1.1). Catalysed by hexokinase: MS3_00007643.
  Histamine <=> Imidazole-4-acetaldehyde. Histamine + Oxygen + H2O <=> Imidazole-4-acetaldehyde + Ammonia + Hydrogen peroxide (R02150, EC 1.4.3.22). Catalysed by diamine oxidase: ABP1_1.
  Imidazole-4-acetaldehyde <=> Imidazole-4-acetate. Imidazole-4-acetaldehyde + NAD+ + H2O <=> Imidazole-4-acetate + NADH + H+ (R04065, EC 1.2.1.3). Catalysed by aldehyde dehydrogenase (NAD+): ALDH1B1; aldehyde dehydrogenase family 9 member A1: ALDH9A1_3.
  N-Methylhistamine <=> Methylimidazole acetaldehyde. N-Methylhistamine + H2O + Oxygen <=> Methylimidazole acetaldehyde + Ammonia + Hydrogen peroxide (R04674, EC 1.4.3.22). Catalysed by diamine oxidase: ABP1_1.
  Prostaglandin D2 <=> Prostaglandin H2. Prostaglandin H2 <=> Prostaglandin D2 (R02266, EC 5.3.99.2). Catalysed by prostaglandin-H2 D-isomerase / glutathione transferase: MS3_00004396.
  Nicotinamide-beta-riboside <=> Nicotinamide. Nicotinamide-beta-riboside + Orthophosphate <=> Nicotinamide + alpha-D-Ribose 1-phosphate (R02294, EC 2.4.2.1). Catalysed by purine-nucleoside phosphorylase: MS3_00002869, MS3_00002870, MS3_00002872.
  Nicotinamide-beta-riboside <=> Nicotinamide D-ribonucleotide. Nicotinamide D-ribonucleotide + H2O <=> Nicotinamide-beta-riboside + Orthophosphate (R02323, EC 3.1.3.5). Catalysed by 5'-nucleotidase: NT5C2.
  Nicotinamide D-ribonucleotide <=> Nicotinamide. Nicotinamide D-ribonucleotide + Diphosphate <=> Nicotinamide + 5-Phospho-alpha-D-ribose 1-diphosphate (R01271, EC 2.4.2.12). Catalysed by nicotinamide phosphoribosyltransferase: MS3_00006036.
  Cysteamine <=> Hypotaurine. Cysteamine + Oxygen <=> Hypotaurine (R02467, EC 1.13.11.19). Catalysed by cysteamine dioxygenase: MS3_00004742.
  Deoxyuridine <=> dUMP. dUMP + H2O <=> Deoxyuridine + Orthophosphate (R02102, EC 3.1.3.5). Catalysed by 5'-nucleotidase: NT5C2.
  Deoxyuridine <=> Uracil. Deoxyuridine + Orthophosphate <=> Uracil + 2-Deoxy-D-ribose 1-phosphate (R02484, EC 2.4.2.3, 2.4.2.1). Catalysed by uridine phosphorylase: UPP1; purine-nucleoside phosphorylase: MS3_00002869, MS3_00002870, MS3_00002872.
  Prostaglandin F2alpha <=> Prostaglandin E2. Prostaglandin F2alpha + NADP+ <=> Prostaglandin E2 + NADPH + H+ (R02581, EC 1.1.1.184, 1.1.1.189). Catalysed by carbonyl reductase 1: CBR3_1, CBR3_3.
  beta-D-Fructose 6-phosphate <=> alpha-D-Glucose 6-phosphate. alpha-D-Glucose 6-phosphate <=> beta-D-Fructose 6-phosphate (R02740, EC 5.3.1.9). Catalysed by glucose-6-phosphate isomerase: MS3_00010312.
  2-Deoxy-D-ribose 1-phosphate <=> 2-Deoxy-D-ribose 5-phosphate (R02749, EC 5.4.2.7). Catalysed by phosphoglucomutase / phosphopentomutase: PGM2.
  2-Deoxy-D-ribose 5-phosphate <=> D-Glyceraldehyde 3-phosphate. 2-Deoxy-D-ribose 5-phosphate <=> D-Glyceraldehyde 3-phosphate + Acetaldehyde (R01066, EC 4.1.2.4). Catalysed by deoxyribose-phosphate aldolase: MS3_00008414.
  2-Deoxy-D-ribose 5-phosphate <=> Deoxyribose. 2-Deoxy-D-ribose 5-phosphate + ADP <=> Deoxyribose + ATP (R02750, EC 2.7.1.15). Catalysed by ribokinase: MS3_00006814.
  XTP <=> Xanthosine 5'-phosphate. XTP + H2O <=> Xanthosine 5'-phosphate + Diphosphate (R02720, EC 3.6.1.66). Catalysed by XTP/dITP diphosphohydrolase: HAM1.
  3-Mercaptolactate <=> Mercaptopyruvate. 3-Mercaptolactate + NAD+ <=> Mercaptopyruvate + NADH + H+ (R03104, EC 1.1.1.27). Catalysed by L-lactate dehydrogenase: MS3_00003193, MS3_00004080, MS3_00004081, MS3_00004082.
  4-Trimethylammoniobutanal <=> 4-Trimethylammoniobutanoate. 4-Trimethylammoniobutanal + NAD+ + H2O <=> 4-Trimethylammoniobutanoate + NADH + H+ (R03283, EC 1.2.1.3, 1.2.1.47). Catalysed by aldehyde dehydrogenase (NAD+): ALDH1B1; aldehyde dehydrogenase family 9 member A1: ALDH9A1_3.
  Procollagen 5-hydroxy-L-lysine <=> 5-(D-Galactosyloxy)-L-lysine-procollagen. UDP-alpha-D-galactose + Procollagen 5-hydroxy-L-lysine <=> UDP + 5-(D-Galactosyloxy)-L-lysine-procollagen (R03380, EC 2.4.1.50). Catalysed by collagen beta-1,O-galactosyltransferase: MS3_00003943.
  1-(1-Alkenyl)-sn-glycero-3-phosphoethanolamine <=> sn-Glycero-3-phosphoethanolamine. 1-(1-Alkenyl)-sn-glycero-3-phosphoethanolamine + H2O <=> Aldehyde + sn-Glycero-3-phosphoethanolamine (R03415, EC 3.3.2.2). Catalysed by alkenylglycerophosphocholine hydrolase: TMEM86A_1 (MS3_00008078), TMEM86A_2 (MS3_00010984).
  1D-myo-Inositol 3,4,5,6-tetrakisphosphate <=> 1D-myo-Inositol 1,3,4,5,6-pentakisphosphate. ATP + 1D-myo-Inositol 3,4,5,6-tetrakisphosphate <=> ADP + 1D-myo-Inositol 1,3,4,5,6-pentakisphosphate (R03479, EC 2.7.1.134). Catalysed by inositol-1,3,4-trisphosphate 5/6-kinase / inositol-tetrakisphosphate 1-kinase: ITPK1_1.
  2-Hydroxyglutarate <=> 2-Oxoglutarate. 2-Hydroxyglutarate + FAD <=> 2-Oxoglutarate + FADH2 (R03534, EC 1.1.99.2). Catalysed by 2-hydroxyglutarate dehydrogenase: L2HGDH (MS3_00008045).
  Carbamate <=> Carbamoyl phosphate. ATP + Carbamate <=> ADP + Carbamoyl phosphate (R01395, EC 6.3.5.5). Catalysed by carbamoyl-phosphate synthase / aspartate carbamoyltransferase / dihydroorotase: MS3_00005261.
  Selenophosphoric acid <=> L-Selenocysteinyl-tRNA(Sec). O-Phosphoseryl-tRNA(Sec) + Selenophosphoric acid + H2O <=> L-Selenocysteinyl-tRNA(Sec) + 2 Orthophosphate (R08224, EC 2.9.1.2). Catalysed by O-phospho-L-seryl-tRNASec:L-selenocysteinyl-tRNA synthase: MS3_00008265.
  5,6-Dihydroxyindole <=> Indole-5,6-quinone. 2 5,6-Dihydroxyindole + Oxygen <=> 2 Indole-5,6-quinone + 2 H2O (R04884, EC 1.14.18.1). Catalysed by tyrosinase: MS3_00005233.
  Linoleoyl-CoA <=> gamma-Linolenoyl-CoA. Linoleoyl-CoA + 2 Ferrocytochrome b5 + Oxygen + 2 H+ <=> gamma-Linolenoyl-CoA + 2 Ferricytochrome b5 + 2 H2O (R03814, EC 1.14.19.3). Catalysed by acyl-CoA 6-desaturase (Delta-6 desaturase): FADS1_1 (MS3_00001558).
  Tryparedoxin <=> Tryparedoxin disulfide. 2'-Deoxyribonucleoside diphosphate + Tryparedoxin disulfide + H2O <=> Ribonucleoside diphosphate + Tryparedoxin (R08363, EC 1.17.4.1). Catalysed by ribonucleoside-diphosphate reductase subunit M2: RRM2.
  Protein lysine <=> Protein N6-methyl-L-lysine. Protein lysine + S-Adenosyl-L-methionine <=> Protein N6-methyl-L-lysine + S-Adenosyl-L-homocysteine (R03875, EC 2.1.1.354, 2.1.1.355, 2.1.1.357, 2.1.1.360, 2.1.1.361). Catalysed by [histone H3]-lysine4 N-trimethyltransferase MLL3: KMT2D (MS3_00007489); [histone H3]-lysine4 N-trimethyltransferase MLL5: MS3_00007773; [histone H3]-lysine9 N-trimethyltransferase SUV39H: MS3_00007274; [histone H3]-lysine79 N-trimethyltransferase: DOT1L_1 (MS3_00008704); [histone H4]-lysine20 N-methyltransferase SETD8: KMT5A (MS3_00005891); [histone H3]-lysine36 N-dimethyltransferase SETMAR: MS3_00009171.
  Protein N6-methyl-L-lysine <=> Protein N6,N6-dimethyl-L-lysine. S-Adenosyl-L-methionine + Protein N6-methyl-L-lysine <=> S-Adenosyl-L-homocysteine + Protein N6,N6-dimethyl-L-lysine (R04866, EC 2.1.1.354, 2.1.1.355, 2.1.1.357, 2.1.1.360, 2.1.1.362). Catalysed by [histone H3]-lysine4 N-trimethyltransferase MLL3: KMT2D; [histone H3]-lysine4 N-trimethyltransferase MLL5: MS3_00007773; [histone H3]-lysine9 N-trimethyltransferase SUV39H: MS3_00007274; [histone H3]-lysine79 N-trimethyltransferase: DOT1L_1; [histone H4]-N-methyl-L-lysine20 N-methyltransferase: MS3_00007460; [histone H3]-lysine36 N-dimethyltransferase SETMAR: MS3_00009171.
  Protein N6,N6-dimethyl-L-lysine <=> Protein N6,N6,N6-trimethyl-L-lysine. S-Adenosyl-L-methionine + Protein N6,N6-dimethyl-L-lysine <=> S-Adenosyl-L-homocysteine + Protein N6,N6,N6-trimethyl-L-lysine (R04867, EC 2.1.1.354, 2.1.1.355, 2.1.1.360, 2.1.1.366). Catalysed by [histone H3]-lysine4 N-trimethyltransferase MLL3: KMT2D; [histone H3]-lysine4 N-trimethyltransferase MLL5: MS3_00007773; [histone H3]-lysine9 N-trimethyltransferase SUV39H: MS3_00007274; [histone H3]-N6,N6-dimethyl-lysine9 N-methyltransferase: SETDB1B (MS3_00010918); [histone H3]-lysine79 N-trimethyltransferase: DOT1L_1.
  2-Acyl-1-alkyl-sn-glycero-3-phosphate <=> 1-Alkyl-2-acylglycerol. 2-Acyl-1-alkyl-sn-glycero-3-phosphate + H2O <=> 1-Alkyl-2-acylglycerol + Orthophosphate (R04162, EC 3.1.3.4). Catalysed by phospholipid phosphatase: PLPP1, MS3_00010269.
  Globoside <=> alpha-D-Galactosyl-(1->4)-beta-D-galactosyl-(1->4)-beta-D-glucosyl-(1<->1)-ceramide. alpha-D-Galactosyl-(1->4)-beta-D-galactosyl-(1->4)-beta-D-glucosyl-(1<->1)-ceramide + N-Acetyl-D-galactosamine <=> Globoside + H2O (R04184, EC 3.2.1.52). Catalysed by hexosaminidase: MS3_00002986, MS3_00010864.
  (2S,3S)-3-Hydroxy-2-methylbutanoyl-CoA <=> 2-Methylacetoacetyl-CoA. (2S,3S)-3-Hydroxy-2-methylbutanoyl-CoA + NAD+ <=> 2-Methylacetoacetyl-CoA + NADH + H+ (R04203, EC 1.1.1.178, 1.1.1.35). Catalysed by 3-hydroxyacyl-CoA dehydrogenase / 3-hydroxy-2-methylbutyryl-CoA dehydrogenase: MS3_00007148.
  2-Aminoethylphosphonate <=> CMP-2-aminoethylphosphonate. CTP + 2-Aminoethylphosphonate <=> Diphosphate + CMP-2-aminoethylphosphonate (R04247, EC 2.7.7.14). Catalysed by ethanolamine-phosphate cytidylyltransferase: PCYT2.
  CMP-2-aminoethylphosphonate <=> Diacylglyceryl-2-aminoethylphosphonate. CMP-2-aminoethylphosphonate + 1,2-Diacyl-sn-glycerol <=> CMP + Diacylglyceryl-2-aminoethylphosphonate (R04920, EC 2.7.8.1). Catalysed by ethanolaminephosphotransferase: MS3_00004008.
  O-1-Alk-1-enyl-2-acyl-sn-glycero-3-phosphoethanolamine <=> 1-Alkenyl-2-acylglycerol. O-1-Alk-1-enyl-2-acyl-sn-glycero-3-phosphoethanolamine + CMP <=> 1-Alkenyl-2-acylglycerol + CDP-ethanolamine (R07384, EC 2.7.8.1). Catalysed by ethanolaminephosphotransferase: MS3_00004008.
  O-1-Alk-1-enyl-2-acyl-sn-glycero-3-phosphoethanolamine <=> 2-Acyl-1-(1-alkenyl)-sn-glycero-3-phosphate. O-1-Alk-1-enyl-2-acyl-sn-glycero-3-phosphoethanolamine + H2O <=> 2-Acyl-1-(1-alkenyl)-sn-glycero-3-phosphate + Ethanolamine (R07385, EC 3.1.4.4). Catalysed by phospholipase D1/2: PLD2_1; phospholipase D3/4: PLD3.
  Phosphatidylinositol-3,4,5-trisphosphate <=> 1-Phosphatidyl-D-myo-inositol 4,5-bisphosphate. Phosphatidylinositol-3,4,5-trisphosphate + H2O <=> 1-Phosphatidyl-D-myo-inositol 4,5-bisphosphate + Orthophosphate (R04513, EC 3.1.3.67). Catalysed by phosphatidylinositol-3,4,5-trisphosphate 3-phosphatase and dual-specificity protein phosphatase PTEN: MS3_00004121.
  Phosphatidylinositol-3,4,5-trisphosphate <=> 1-Phosphatidyl-D-myo-inositol 4,5-bisphosphate. ATP + 1-Phosphatidyl-D-myo-inositol 4,5-bisphosphate <=> ADP + Phosphatidylinositol-3,4,5-trisphosphate (R04545, EC 2.7.1.153). Catalysed by phosphatidylinositol-4,5-bisphosphate 3-kinase catalytic subunit alpha/beta/delta: PIK3CA (MS3_00010063).
  D-Galactosyl-N-acetyl-D-galactosaminyl-(N-acetylneuraminyl)-D-galactosyl-D-glucosylceramide <=> N-Acetyl-D-galactosaminyl-(N-acetylneuraminyl)-D-galactosyl-D-glucosylceramide. D-Galactosyl-N-acetyl-D-galactosaminyl-(N-acetylneuraminyl)-D-galactosyl-D-glucosylceramide + H2O <=> N-Acetyl-D-galactosaminyl-(N-acetylneuraminyl)-D-galactosyl-D-glucosylceramide + D-Galactose (R04633, EC 3.2.1.23). Catalysed by beta-galactosidase: GLB1L_1.
  N-Acetyl-D-galactosaminyl-(N-acetylneuraminyl)-D-galactosyl-D-glucosylceramide <=> GM3. N-Acetyl-D-galactosaminyl-(N-acetylneuraminyl)-D-galactosyl-D-glucosylceramide + H2O <=> GM3 + N-Acetyl-D-galactosamine (R04586, EC 3.2.1.52). Catalysed by hexosaminidase: MS3_00002986, MS3_00010864.
  5-Hydroxyindoleacetaldehyde <=> 5-Hydroxyindoleacetate. 5-Hydroxyindoleacetaldehyde + NAD+ + H2O <=> 5-Hydroxyindoleacetate + H+ + NADH (R04903, EC 1.2.1.3). Catalysed by aldehyde dehydrogenase (NAD+): ALDH1B1; aldehyde dehydrogenase family 9 member A1: ALDH9A1_3.
  5-Hydroxykynurenamine <=> 5-Hydroxykynurenine. 5-Hydroxykynurenamine + CO2 <=> 5-Hydroxykynurenine (R04909, EC 4.1.1.28). Catalysed by aromatic-L-amino-acid/L-tryptophan decarboxylase: MS3_00005981.
  Se-Methyl-L-selenocysteine <=> Methaneselenol. Se-Methyl-L-selenocysteine + H2O <=> Pyruvate + Ammonia + Methaneselenol (R09366, EC 4.4.1.1, 4.4.1.13). Catalysed by kynurenine---oxoglutarate transaminase / cysteine-S-conjugate beta-lyase / glutamine---phenylpyruvate transaminase: CCBL2_2; cystathionine gamma-lyase: MS3_00001714.
  L-Selenocystathionine <=> Selenohomocysteine. L-Selenocystathionine + H2O <=> Selenohomocysteine + Ammonia + Pyruvate (R04941, EC 4.4.1.13). Catalysed by kynurenine---oxoglutarate transaminase / cysteine-S-conjugate beta-lyase / glutamine---phenylpyruvate transaminase: CCBL2_2.
  L-Selenomethionine <=> Methaneselenol. L-Selenomethionine + H2O <=> Methaneselenol + Ammonia + 2-Oxobutanoate (R04770, EC 4.4.1.1). Catalysed by cystathionine gamma-lyase: MS3_00001714.
  L-Selenomethionine <=> Selenomethionyl-tRNA(Met). ATP + L-Selenomethionine + tRNA(Met) <=> AMP + Diphosphate + Selenomethionyl-tRNA(Met) (R04773, EC 6.1.1.10). Catalysed by methionyl-tRNA synthetase: MARS2_1 (MS3_00008445).
  GA1 <=> GA2. GA1 + H2O <=> GA2 + D-Galactose (R05112, EC 3.2.1.23). Catalysed by beta-galactosidase: GLB1L_1.
  GA2 <=> Lactosylceramide. GA2 + H2O <=> Lactosylceramide + N-Acetyl-D-galactosamine (R03492, EC 3.2.1.52). Catalysed by hexosaminidase: MS3_00002986, MS3_00010864.
  trans-3-Chloroacrylic acid <=> trans-3-Chloroallyl aldehyde. trans-3-Chloroallyl aldehyde + H2O <=> trans-3-Chloroacrylic acid + 2 H+ (R05237, EC 1.2.1.3). Catalysed by aldehyde dehydrogenase (NAD+): ALDH1B1.
  trans-3-Chloroallyl aldehyde <=> trans-3-Chloro-2-propene-1-ol. trans-3-Chloro-2-propene-1-ol + NAD+ <=> trans-3-Chloroallyl aldehyde + NADH + H+ (R05233, EC 1.1.1.1). Catalysed by S-(hydroxymethyl)glutathione dehydrogenase / alcohol dehydrogenase: ADH5_1.
  cis-3-Chloroacrylic acid <=> cis-3-Chloroallyl aldehyde. cis-3-Chloroallyl aldehyde + H2O <=> cis-3-Chloroacrylic acid + 2 H+ (R05238, EC 1.2.1.3). Catalysed by aldehyde dehydrogenase (NAD+): ALDH1B1.
  cis-3-Chloroallyl aldehyde <=> cis-3-Chloro-2-propene-1-ol. cis-3-Chloro-2-propene-1-ol + NAD+ <=> cis-3-Chloroallyl aldehyde + NADH + H+ (R05234, EC 1.1.1.1). Catalysed by S-(hydroxymethyl)glutathione dehydrogenase / alcohol dehydrogenase: ADH5_1.
  Chloroacetic acid <=> Chloroacetaldehyde. Chloroacetaldehyde + NAD+ + H2O <=> Chloroacetic acid + NADH + H+ (R05286, EC 1.2.1.3). Catalysed by aldehyde dehydrogenase (NAD+): ALDH1B1.
  1-Phosphatidyl-1D-myo-inositol 3,5-bisphosphate <=> 1-Phosphatidyl-1D-myo-inositol 3-phosphate. ATP + 1-Phosphatidyl-1D-myo-inositol 3-phosphate <=> ADP + 1-Phosphatidyl-1D-myo-inositol 3,5-bisphosphate (R05802, EC 2.7.1.150). Catalysed by 1-phosphatidylinositol-3-phosphate 5-kinase: MS3_00006384.
  1-(1-Alkenyl)-sn-glycero-3-phosphoethanolamine <=> 1-(1-Alkenyl)-sn-glycero-3-phosphate. 1-(1-Alkenyl)-sn-glycero-3-phosphoethanolamine + H2O <=> 1-(1-Alkenyl)-sn-glycero-3-phosphate + Ethanolamine (R07388, EC 3.1.4.39). Catalysed by lysophospholipase D: GDPD1_1 (MS3_00001366), gdpd1,.
  9-cis-Retinol <=> 9-cis-Retinal. 9-cis-Retinol + NADP+ <=> 9-cis-Retinal + NADPH + H+ (R08383, EC 1.1.1.-). Catalysed by retinol dehydrogenase 12: RDH12_3, RDH12_4, RDH13, RDH12_5.
  N-Acetyl-D-galactosamine <=> N-Acetyl-alpha-D-galactosamine 1-phosphate. N-Acetyl-D-galactosamine + ATP <=> N-Acetyl-alpha-D-galactosamine 1-phosphate + ADP (R08967, EC 2.7.1.157). Catalysed by N-acetylgalactosamine kinase: GALK2_1 (MS3_00003309).
  Prostaglandin F2alpha <=> Prostaglandin H2. Thioredoxin + Prostaglandin H2 <=> Thioredoxin disulfide + Prostaglandin F2alpha (R09506, EC 1.11.1.20). Catalysed by prostamide/prostaglandin F2alpha synthase: PRXL2B (MS3_00007277).
  Phosphatidylinositol-3,4,5-trisphosphate <=> 1-Phosphatidyl-1D-myo-inositol 3,4-bisphosphate. Phosphatidylinositol-3,4,5-trisphosphate + H2O <=> 1-Phosphatidyl-1D-myo-inositol 3,4-bisphosphate + Orthophosphate (R09827, EC 3.1.3.36). Catalysed by inositol polyphosphate 5-phosphatase INPP5B/F: INPP5B_1; synaptojanin: SYNJ1.
  Very-long-chain (3R)-3-hydroxyacyl-CoA <=> Very-long-chain 3-oxoacyl-CoA. Very-long-chain (3R)-3-hydroxyacyl-CoA + NADP+ <=> Very-long-chain 3-oxoacyl-CoA + NADPH + H+ (R10826, EC 1.1.1.330). Catalysed by 17beta-estradiol 17-dehydrogenase / very-long-chain 3-oxoacyl-CoA reductase: HSDL1_3, MS3_00008318, HSDL1_11, HSDL1_12, HSDL1_15.
  Very-long-chain (3R)-3-hydroxyacyl-CoA <=> Very-long-chain trans-2,3-dehydroacyl-CoA. Very-long-chain (3R)-3-hydroxyacyl-CoA <=> Very-long-chain trans-2,3-dehydroacyl-CoA + H2O (R10827, EC 4.2.1.134). Catalysed by very-long-chain (3R)-3-hydroxyacyl-CoA dehydratase: HPO8_1 (MS3_00002981).
  1-Phosphatidyl-1D-myo-inositol 3,5-bisphosphate <=> 1-Phosphatidyl-1D-myo-inositol 5-phosphate. 1-Phosphatidyl-1D-myo-inositol 3,5-bisphosphate + H2O <=> 1-Phosphatidyl-1D-myo-inositol 5-phosphate + Orthophosphate (R10928, EC 3.1.3.95). Catalysed by myotubularin-related protein 1/2: MTMR2_1 (MS3_00004950); myotubularin-related protein 3/4: MTMR3 (MS3_00005332); myotubularin-related protein 6/7/8: MTMR6 (MS3_00004913); myotubularin-related protein 14: MTMR14_1 (MS3_00004284).
  gamma-L-Glutamyl-L-2-aminobutyrate <=> Ophthalmate. ATP + gamma-L-Glutamyl-L-2-aminobutyrate + Glycine <=> ADP + Orthophosphate + Ophthalmate (R10994, EC 6.3.2.3). Catalysed by glutathione synthase: MS3_00002530.
  1-Phosphatidyl-1D-myo-inositol 3,5-bisphosphate <=> 1-Phosphatidyl-1D-myo-inositol 3-phosphate. 1-Phosphatidyl-1D-myo-inositol 3,5-bisphosphate + H2O <=> 1-Phosphatidyl-1D-myo-inositol 3-phosphate + Orthophosphate (R12124, EC 3.1.3.-). Catalysed by phosphatidylinositol 3,5-bisphosphate 5-phosphatase: FIG4 (MS3_00004426).
  Dolichol <=> Dolichyl phosphate. CTP + Dolichol <=> CDP + Dolichyl phosphate (R01018, EC 2.7.1.108). Catalysed by dolichol kinase: MS3_00002570.
  C22966 <=> C22967. C22966 + H2O <=> C22967 + Unsaturated fatty acid (R13395, EC 3.1.1.-). Catalysed by post-GPI attachment to proteins factor 3: PGAP3.

[Other genes on the map]
  UQCRFS1 (MS3_00003627): Cytochrome b-c1 complex subunit Rieske, mitochondrial [K00411; EC 7.1.1.8]
  CYTB (4097445): cytochrome b [K00412]
  CYC1_1 (MS3_00008451): iso-1-cytochrome c, variant 2 [K00413]
  HSE5 (MS3_00002945): D-glucuronyl C5-epimerase [K01793; EC 5.1.3.17]
  ATP5G2_1 (MS3_00005931): ATP synthase F(0) complex subunit C2, mitochondrial, variant 2 [K02128]
  ATP5F1A_1 (MS3_00002509): ATP synthase subunit alpha, mitochondrial [K02132]
  ATP5F1A_2 (MS3_00005595): ATP synthase subunit alpha, mitochondrial [K02132]
  ATP5D (MS3_00003024): ATP synthase subunit delta, mitochondrial [K02134]
  ATP5C1_1 (MS3_00001384): ATP synthase subunit gamma, mitochondrial, variant 2 [K02136]
  ATP5O (MS3_00009057): ATP synthase subunit O, mitochondrial [K02137]
  ATP5H (MS3_00003262): ATP synthase, H transporting, mitochondrial Fo complex, subunit d [K02138]
  ATP5L (MS3_00007884): ATP synthase subunit g, mitochondrial [K02140]
  ATP6V1A_1 (MS3_00008387): V-type proton ATPase catalytic subunit A, variant 2 [K02145; EC 7.1.2.2]
  VHAAC39_1 (MS3_00003526): V-type H+-transporting ATPase subunit d [K02146]
  VHA55_1 (MS3_00004884): V-type proton ATPase subunit [K02147]
  HTRA2_2 (MS3_00005044): Serine protease htra2, mitochondrial, variant 2 [K02148]
  ATP6V1D (MS3_00004056): V-type proton ATPase subunit [K02149]
  MS3_00009196: hypothetical protein [K02150]
  ATP6V1F (MS3_00010787): V-type proton ATPase subunit F [K02151]
  MS3_00004388: hypothetical protein [K02152]
  MS3_00010781: hypothetical protein [K02152]
  ATP6V0C_1 (MS3_00004939): V-type proton ATPase 16 kDa proteolipid subunit [K02155]
  ATP6V0C_2 (MS3_00007966): V-type proton ATPase 16 kDa proteolipid subunit [K02155]
  COX1 (4097441): cytochrome c oxidase subunit I [K02256; EC 7.1.1.9]
  COX2 (4097442): cytochrome c oxidase subunit II [K02261]
  COX4I1_1 (MS3_00010363): Cytochrome c oxidase subunit IV isoform 1 [K02263]
  COX5A_1 (MS3_00000489): Cytochrome c oxidase subunit 5A [K02264]
  COX5A_2 (MS3_00004713): Cytochrome c oxidase subunit 5A [K02264]
  COX5B_1 (MS3_00010496): Cytochrome c oxidase subunit 5B [K02265]
  NDST2 (MS3_00002993): Bifunctional heparan sulfate N-deacetylase/N-sulfotransferase 2 [K02577; EC 3.5.1.-, 2.8.2.8]
  MS3_00004638: hypothetical protein [K03372; EC 2.3.1.-]
  ATP6V0B_1 (MS3_00009093): V-type proton ATPase 21 kDa proteolipid subunit [K03661]
  NDUFA5 (MS3_00005946): ndufa5, NADH-ubiquinone oxidoreductase subunit [K03949]
  NDUFA7 (MS3_00003260): NADH dehydrogenase [ubiquinone] 1 alpha subcomplex subunit 7 [K03951]
  NDUFA8_1 (MS3_00007831): ndufa8, NADH-ubiquinone oxidoreductase complex I 19kd subunit [K03952]
  NDUFA9_1 (MS3_00010604): 39kDa subunit of ndufa9, NADH:ubiquinone oxidoreductase, variant 2 [K03953]
  ND42_1 (MS3_00009725): NADH dehydrogenase [ubiquinone] 1 alpha subcomplex subunit 10, mitochondrial [K03954]
  NDUFAB1 (MS3_00002609): NADH dehydrogenase 1, alpha/beta subcomplex subunit 1 ndufab1/ACP [K03955]
  MS3_00003818: hypothetical protein [K03960]
  NDUFB5 (MS3_00004389): NADH dehydrogenase [ubiquinone] 1 beta subcomplex subunit 5, mitochondrial [K03961]
  NDUFB6_1 (MS3_00002596): NADH dehydrogenase (ubiquinone) 1 beta subcomplex, 6, variant 4 [K03962]
  NDUFB9_1 (MS3_00003641): ndufb9, NADH-ubiquinone oxidoreductase, variant 2 [K03965]
  NDUFB10 (MS3_00009200): NADH dehydrogenase (ubiquinone) 1 beta subcomplex subunit 10 [K03966]
  GPAA1_1 (MS3_00008594): Glycosylphosphatidylinositol anchor attachment 1 protein [K05289]
  MS3_00006182: hypothetical protein [K05290]
  MS3_00006261: hypothetical protein [K05292]
  MS3_00011172: hypothetical protein [K08738]
  NDUFB11 (MS3_00004966): NADH dehydrogenase 1 beta subcomplex subunit 11 ndufb11 [K11351]
  NDUFA12 (MS3_00000371): NADH dehydrogenase (ubiquinone) 1 alpha subcomplex subunit 12 [K11352]
  NDUFA13 (MS3_00004920): NADH dehydrogenase 1 alpha subcomplex subunit 13 ndufa13/GRIM19 [K11353]
  GAD2_4 (MS3_00010436): Glutamate decarboxylase 2 [K22329; EC 4.1.1.25]

[Modules complete in this genome]
  Adenine ribonucleotide biosynthesis, IMP => ADP,ATP (M00049)
  Guanine ribonucleotide biosynthesis, IMP => GDP,GTP (M00050)
  Pyrimidine ribonucleotide biosynthesis, UMP => UDP/UTP,CDP/CTP (M00052)
  beta-Oxidation, acyl-CoA synthesis (M00086)
  Glycosaminoglycan biosynthesis, heparan sulfate backbone (M00059)
  Cysteine biosynthesis, homocysteine + serine => cysteine (M00338)
  Citrate cycle, first carbon oxidation, oxaloacetate => 2-oxoglutarate (M00010)
  PRPP biosynthesis, ribose-5P => PRPP (M00005)
  Pentose phosphate pathway, oxidative phase, glucose-6P => ribulose-5P (M00006)
  Fatty acid elongation in endoplasmic reticulum (M00415)
  Proline biosynthesis, glutamate => proline (M00015)
  Cytochrome bc1 complex respiratory unit (M00151)
  UDP-Glc biosynthesis, Glc => UDP-Glc (M00549)
  Pyruvate oxidation, pyruvate => acetyl-CoA (M00307)
  Phosphatidylethanolamine (PE) biosynthesis, ethanolamine => PE (M00092)
  Glycogen degradation, glycogen => glucose-6P (M00855)
  Proline degradation, proline => glutamate (M00970)
  Proline metabolism (M00972)
  UDP-GlcNAc biosynthesis, GlcNAc => UDP-GlcNAc (M01003)
  GDP-Man biosynthesis, Man => GDP-Man (M01015)
  GDP-Man biosynthesis, Fru-6P => GDP-Man (M01000)
